Glutathione metabolism in Sarcina nov ERR2221290
Subsystem of AGORA2 Sarcina nov ERR2221290, a genome-scale metabolic model of Sarcina nov ERR2221290, version 2.01. It holds 3 reactions and 8 genes.

- L-cysteinylglycine + Water => L-cysteine + Glycine in the cytosol. Alanyl Aminopeptidase (Cys-Gly) (EC 3.4.11.1, 3.4.11.2, 3.4.11.23, 3.4.13.-, 3.4.13.18), encoded by (ERR2221290.contigs.RAST.CDS.3060 or ERR2221290.contigs.RAST.CDS.1530) or ERR2221290.contigs.RAST.CDS.1054 or ERR2221290.contigs.RAST.CDS.1050 or (ERR2221290.contigs.RAST.CDS.2660 or ERR2221290.contigs.RAST.CDS.534) or ERR2221290.contigs.RAST.CDS.3034.
- ATP + L-cysteine + L-glutamate => ADP + gamma-L-Glutamyl-L-cysteine + proton + hydrogenphosphate in the cytosol. Gamma-Glutamylcysteine Synthetase (EC 6.3.2.2), encoded by ERR2221290.contigs.RAST.CDS.1215.
- ATP + gamma-L-Glutamyl-L-cysteine + Glycine => ADP + Reduced glutathione + proton + hydrogenphosphate in the cytosol. Glutathione Synthetase (EC 6.3.2.3), encoded by ERR2221290.contigs.RAST.CDS.1215.

Genes: ERR2221290.contigs.RAST.CDS.3060, ERR2221290.contigs.RAST.CDS.1530, ERR2221290.contigs.RAST.CDS.1054, ERR2221290.contigs.RAST.CDS.1050, ERR2221290.contigs.RAST.CDS.2660, ERR2221290.contigs.RAST.CDS.534, ERR2221290.contigs.RAST.CDS.3034, ERR2221290.contigs.RAST.CDS.1215